AGORA2 Enterococcus faecium EnGen0316: Terpenoid backbone biosynthesis
Organism: Enterococcus faecium EnGen0316
10 reactions and 10 genes.

- 4-(cytidine 5-diphospho)-2-C-methyl-D-erythritol + ATP => 2-phospho-4-(cytidine 5-diphospho)-2-C-methyl-D-erythritol + ADP + H+ in the cytosol. 4-(cytidine 5-diphospho)-2-C-methyl-D-erythritol kinase (EC 2.7.1.148), encoded by UKG_RS10975.
- Glyceraldehyde 3-phosphate + H+ + Pyruvate => CO2 + 1-deoxy-D-xylulose 5-phosphate in the cytosol. 1-deoxy-D-xylulose 5-phosphate synthase (EC 4.1.3.37), encoded by 1158647.3.2283.peg.
- 2-trans,6-trans,10-trans-geranylgeranyl diphosphate(3-) + Isopentenyl diphosphate => all-trans-Pentaprenyl diphosphate + Diphosphate in the cytosol. geranylgeranyltranstransferase (EC 2.5.1.81), encoded by UKG_RS10095 or UKG_RS10090.
- Isopentenyl diphosphate + all-trans-Pentaprenyl diphosphate => all-trans-Hexaprenyl diphosphate + Diphosphate in the cytosol. trans-pentaprenyltranstransferase (EC 2.5.1.90), encoded by UKG_RS10095 or UKG_RS10090.
- all-trans-Hexaprenyl diphosphate + Isopentenyl diphosphate => all-trans-Heptaprenyl diphosphate + Diphosphate in the cytosol. trans-hexaprenyltranstransferase (EC 2.5.1.30), encoded by UKG_RS10095 and UKG_RS10090.
- all-trans-Heptaprenyl diphosphate + Isopentenyl diphosphate => all-trans-Octaprenyl diphosphate + Diphosphate in the cytosol. all-trans-Heptaprenyltransferase (EC 2.5.1.90), no gene assigned.
- Dimethylallyl diphosphate + Leachianone G <=> Diphosphate + Sophoraflavanone G in the cytosol. dimethylallyl-diphosphate:leachianone-G 2-dimethylallyltransferase, encoded by UKG_RS13415.
- Dimethylallyl diphosphate + Naringenin <=> Flavaprenin + Diphosphate in the cytosol. dimethylallyl-diphosphate:naringenin 8-dimethylallyltransferase, encoded by UKG_RS10065 or WP_002304806.1.
- H2O + O2 + Prenyl-L-cysteine => L-cysteine + Hydrogen peroxide + Prenal in the cytosol. S-prenyl-L-cysteine:oxygen oxidoreductase, encoded by WP_002287588.1 or WP_002296391.1 or msrA [WP_002288119.1] or msrA [WP_002288397.1].
- Farnesyl diphosphate + 4 Isopentenyl diphosphate => all-trans-Heptaprenyl diphosphate + 4 Diphosphate in the cytosol. prenyl transferase (EC 2.5.1.30), no gene assigned.